SRR9220006.asm1 (Gibbons-Lab/2021_microbiome_course_data): genome-scale metabolic model of an organism or community that the file does not name
File SRR9220006.asm1.xml.gz in the GitHub repository Gibbons-Lab/2021_microbiome_course_data.
Description: This model was built with CarveMe version 1.5.1

The model has 2159 reactions, 1390 metabolites and 550 genes. Metabolites by compartment: cytosol 910, extracellular space 250, periplasm 230.
The model file names no subsystems; reactions are grouped by the subsystem or pathway that their identifiers have in BiGG, VMH, KEGG or MetaCyc, so a group may be only a fragment of its pathway.

Subsystems (reactions, genes):
- Exchange and demand reactions: 250, 0
- Transport, Inner Membrane: 197, 107
- Transport: 169, 128
- Alternate Carbon Metabolism: 105, 70
- Cofactor and Prosthetic Group Biosynthesis: 102, 71
- Nucleotide Salvage Pathway: 93, 39
- Glycerophospholipid metabolism: 88, 8
- Transport, Outer Membrane Porin: 80, 1
- PHAs Metabolism: 68, 2
- Cell Envelope Biosynthesis: 46, 24
- Inorganic Ion Transport and Metabolism: 45, 43
- Transport, extracellular: 44, 25
- Reactions with no subsystem: 43, 28
- Amino Acid Metabolism: 41, 25
- Arginine and proline metabolism: 30, 21
- Purine and Pyrimidine Biosynthesis: 28, 31
- Methionine Metabolism: 27, 15
- Glycolysis / Gluconeogenesis: 26, 29
- Transport, Outer Membrane: 24, 0
- Murein Recycling: 22, 9
- Fatty Acid Metabolism: 20, 10
- Tyrosine, Tryptophan, and Phenylalanine Metabolism: 20, 25
- Amino acids and related molecules: 19, 12
- Valine, leucine, and isoleucine metabolism: 18, 15
- Cofactor and Prosthetic Group Metabolism: 17, 17
- Threonine and Lysine Metabolism: 17, 22
- Nucleotide Metabolism: 14, 13
- Histidine metabolism: 14, 12
- Pentose phosphate pathway: 14, 13
- Cysteine Metabolism: 13, 12
- Starch and sucrose metabolism: 13, 11
- Membrane Lipid Metabolism: 12, 4
- Pyruvate metabolism: 12, 14
- Citric Acid Cycle: 12, 14
- ATP-driven transport: 12, 16
- Alternate Carbon and Nitrogen source, Amines and Polyamines Metabolism: 12, 2
- Folate Metabolism: 12, 11
- Butanoate metabolism: 11, 9
- Purine metabolism: 11, 8
- Glycine and Serine Metabolism: 11, 15
- Oxidative Phosphorylation: 11, 15
- Xenobiotic tolerance: 10, 1
- Lipid Metabolism: 8, 4
- Polyprenyl Metabolism: 8, 3
- Metabolite Repair: 8, 2
- Alternate Carbon, Levulinate Metabolism: 7, 1
- Glycine, serine and threonine metabolism: 7, 6
- Carbohydrates and related molecules: 7, 6
- Fatty acid activation: 7, 7
- Mannan Metabolism: 7, 1
- Glutamate metabolism: 7, 13
- Fructose and mannose metabolism: 6, 6
- Pentose and glucuronate interconversions: 6, 3
- Murein Biosynthesis: 6, 4
- Vitamins and Cofactor Biosynthesis: 6, 3
- Transport of unknown mechanism: 6, 0
- Nitrogen metabolism: 6, 4
- Secondary transporters: 6, 3
- Iron uptake and metabolism: 6, 2
- Transport, ABC system: 5, 12
- Energy Production and Conversion: 5, 2
- Methylglyoxal Metabolism: 5, 6
- Lysine metabolism: 5, 3
- Carbohydrate Metabolism: 5, 3
- Thiamine metabolism: 5, 4
- Alanine and Aspartate Metabolism: 5, 11
- Aromatic Compound degradation: 5, 3
- Glyoxylate and dicarboxylate metabolism: 5, 3
- Folate biosynthesis: 5, 3
- Glyoxylate Metabolism: 5, 3
- Valine, leucine and isoleucine degradation: 5, 3
- Aromatic Compounds Degradation, B Ketoadipate pathway: 4, 1
- Redox Metabolism: 4, 5
- PEP-dependent transporter: 4, 3
- Pyrimidine metabolism: 4, 3
- Sterol Biosynthesis: 4, 1
- Fatty acid synthesis: 4, 1
- Xylan Metabolism: 4, 2
- Central Metabolism: 3, 3
- Amino acid metabolism: Valine, Leucine and Isoleucine biosynthesis: 3, 3
- Riboflavin metabolism: 3, 3
- Lysine biosynthesis: 3, 3
- Purine metabolism (De novo): 3, 4
- Transport, solvent extrusion: 3, 2
- Galactose metabolism: 3, 2
- Inositol phosphate metabolism: 3, 2
- Vitamin B6 metabolism: 3, 1
- Anaplerotic Reactions: 3, 4
- Nucleotides and nucleic acids: 3, 2
- Cell Wall/Membrane/Envelope Metabolism: 3, 2
- Ubiquinone and other terpenoid-quinone biosynthesis: 2, 0
- Benzoate degradation: 2, 1
- Selenoamino acid metabolism: 2, 2
- Stickland Reaction: 2, 2
- Other Amino Acid Metabolism: 2, 3
- Alternate Carbon and Nitrogen source, D Amino acids Metabolism: 2, 0
- One carbon pool by folate: 2, 2
- NAD Metabolism: 2, 2
- Fatty Acid Degradation: 2, 7
- Glucan Metabolism: 2, 2
- Terpenoid backbone biosynthesis: 2, 1
- Sulfur metabolism: 2, 0
- Nicotinate and nicotinamide metabolism: 2, 1
- Channel-type facilitator: 2, 1
- Biomass and maintenance functions: 2, 1
- TCA cycle: 2, 3
- Inorganic polyphosphates metabolism: 2, 1
- Pantothenate and CoA biosynthesis: 1, 0
- Aminosugars metabolism: 1, 1
- Alternate Carbon, Butanediol Metabolism: 1, 1
- Nucleotides: 1, 1
- Vitamins & Cofactor Biosynthesis: 1, 1
- Coenzymes and prosthetic groups: 1, 1
- Amino acid metabolism: Cysteine and Methionine metabolism: 1, 2
- IMP Biosynthesis: 1, 2
- Glycerolipid metabolism: 1, 3
- Phenylalanine, tyrosine and tryptophan biosynthesis: 1, 2
- Cofactor and Prosthetic Group Biosynthesis, Pantothenate and CoA Biosynthesis: 1, 1
- Alanine, aspartate and glutamate metabolism: 1, 1
- Cell Envelope Biosynthesis, Cellulose Metabolism: 1, 1
- Other function: 1, 1
- Carbon metabolism: 1, 0
- Heavy Metal Tolerance: 1, 1
- Membrane bioenergetics: 1, 1
- Pyrimidine catabolism: 1, 1
- Methionine Salvage: 1, 0
- Cholesterol metabolism: 1, 2
- Lysine degradation: 1, 0
- Vitamin B12 and protoheme metabolism: 1, 0
- Alternate Carbon, Ascorbate and Aldarate Metabolism: 1, 0
- Putative Transporters: 1, 0
- Glutathione metabolism: 1, 1
- Hydrogen production: 1, 0
- Sulfite metabolism: 1, 0
- Citrate cycle (TCA cycle): 1, 1
- Lipids: 1, 1
- Fatty acid elongation: 1, 1
- L-alpha-aminoadipic acid (L-AAA) biosynthesis: 1, 0
- Laminarine Metabolism: 1, 2
- Alternate Carbon: 1, 1
- Cofactor biosynthesis: Folate biosynthesis: 1, 1
- Other: 1, 0
- NO3 transport: 1, 0
- Nitrite metabolism: 1, 1
- ORN transport: 1, 1
- Glycolysis: 1, 0
- Phenylalanine metabolism: 1, 0
- Aromatic Compounds Degradation, Phenylacetyl CoA Catabolom: 1, 0
- Pyruvate metabolism/TCA Reactions: 1, 1
- Calvin cycle/Pentose phosphate pathway: 1, 1
- Propanoate metabolism: 1, 2
- CoA Biosynthesis: 1, 1
- Translation: 1, 2
- Raffinose Metabolism: 1, 1
- Alternate Carbon source: 1, 1
- Oxidoreduction of electron transfer metabolites: 1, 1
- Phosphate and sulfur: 1, 0
- Thiamin Biosynthesis: 1, 1
- Tryptophan metabolism: 1, 4
- Aminosugar metabolism: 1, 1
- Peptidoglycan Metabolism: 1, 1

Biomass reaction Biomass reaction: 0.000223 10-Formyltetrahydrofolate + 0.513689 L-Alanine + 0.000223 S-Adenosyl-L-methionine + 0.295792 L-Arginine + 0.241055 L-Asparagine + 0.241055 L-Aspartate + 54.1248 ATP + 0.005205 Calcium + 0.005205 Chloride + 0.000576 Coenzyme A + 0.0001 Co2+ + 0.133508 CTP + 0.000709 Copper + 0.09158 L-Cysteine + 0.026166 DATP + 0.027017 DCTP + 0.027017 DGTP + 0.026166 DTTP + 0.000223 Flavin adenine dinucleotide oxidized + 0.006715 Fe2+ + 0.007808 Iron (Fe3+) + 0.26316 L-Glutamine + 0.26316 L-Glutamate + 0.612638 Glycine + 0.215096 GTP + 48.6015 H2O + 0.094738 L-Histidine + 0.290529 L-Isoleucine + 0.195193 Potassium + 0.450531 L-Leucine + 0.343161 L-Lysine + 0.153686 L-Methionine + 0.008675 Magnesium + 0.000223 5,10-Methylenetetrahydrofolate + 0.000691 Manganese + 0.0001 Menaquinol 8 + 0.001831 Nicotinamide adenine dinucleotide + 0.000447 Nicotinamide adenine dinucleotide phosphate + 0.185265 L-Phenylalanine + 0.221055 L-Proline + 0.000223 Pyridoxal 5'-phosphate + 0.000223 Riboflavin C17H20N4O6 + 0.215792 L-Serine + 0.004338 Sulfate + 0.000223 5,6,7,8-Tetrahydrofolate + 0.000223 Thiamine diphosphate + 0.253687 L-Threonine + 0.056843 L-Tryptophan + 0.137896 L-Tyrosine + 0.1 Undecaprenyl-diphospho-N-acetylmuramoyl-(N-acetylglucosamine)-L-ala-D-glu-meso-2,6-diaminopimeloyl-D-ala-D-ala + 0.144104 UTP + 0.423162 L-Valine + 0.000341 Zinc => 53.95 ADP + 53.95 H+ + 53.9457 Phosphate + 0.773903 Diphosphate